352 (emmaatlls/git_repository_emma): Lysine metabolism
Organism: an organism or community that the file does not name
13 reactions and 13 genes.
The model file names no subsystems; reactions are grouped by the subsystem or pathway that their identifiers have in BiGG, VMH, KEGG or MetaCyc, so a group may be only a fragment of its pathway.

1. D Amino acid dehydrogenase (DLYSAD)
   FAD + H2O + D-Lysine → 6-Amino-2-oxohexanoate + FADH2 + Ammonium  (cytosol)
   Genes: HDIOOA_02222 or HDIOOA_04061 or HDIOOA_04306

2. PPD2CSPp spontaneous cyclization reaction (AOXHEXCYCL)
   6-Amino-2-oxohexanoate → Delta1-Piperideine-2-carboxylate + H2O  (cytosol)
   Genes: none (spontaneous)
   Rhea 31067, 31068; KEGG R04175; MetaNetX MNXR95853

3. L PipecolateNADP 2 oxidoreductase (1PPDCRc), EC 1.5.1.1, 1.5.1.21, 1.5.1.25
   Delta1-Piperideine-2-carboxylate + H+ + NADPH → L-pipecolic acid; piperidine-2-carboxylic acid + NADP+  (cytosol)
   Genes: HDIOOA_04122
   Rhea 12524, 12525; KEGG R02203; MetaNetX MNXR94711

4. L Pipecolateoxygen 1 6 oxidoreductase (LPCOXc), EC 1.5.3.7
   L-pipecolic acid; piperidine-2-carboxylic acid + O2 → Hydrogen peroxide + H+ + 2,3,4,5-Tetrahydropyridine-2-carboxylate  (cytosol)
   Rhea 11992, 11993; KEGG R02204; MetaNetX MNXR107370

5. AAPSAS (AADSACYCL), EC 1.2.1.31, 1.4.1.18
   H2O + H+ + 2,3,4,5-Tetrahydropyridine-2-carboxylate ⇌ L 2 Aminoadipate 6 semialdehyde  (cytosol)
   Genes: none (spontaneous)
   Rhea 25121, 25122; KEGG R02317; MetaNetX MNXR107438

6. L-aminoadipate-semialdehyde dehydrogenase (NADH) (AASAD3), EC 1.2.1.31
   L 2 Aminoadipate 6 semialdehyde + H2O + NAD+ → L 2 Aminoadipate + 2 H+ + NADH  (cytosol)
   Genes: HDIOOA_03832
   Rhea 12308, 12309; KEGG R03102; MetaNetX MNXR95158

7. 2 aminoadipate transaminase (AATA), EC 2.6.1.39
   2 Oxoadipate + L-Glutamate ⇌ L 2 Aminoadipate + 2-Oxoglutarate  (cytosol)
   Genes: HDIOOA_03358 or HDIOOA_04712
   Rhea 12601, 12602; KEGG R01939; MetaNetX MNXR95160

8. 5-aminopentanoate:2-oxoglutarate aminotransferase (APTNAT), EC 2.6.1.48
   5-Aminopentanoate + 2-Oxoglutarate ⇌ L-Glutamate + 5-Oxopentanoate  (cytosol)
   Genes: HDIOOA_04711
   Rhea 10212, 10213; KEGG R02274; MetaNetX MNXR95904

9. Glutarate-semialdehyde:NAD+ oxidoreductase (OXPTNDH), EC 1.2.1.20
   H2O + NAD+ + 5-Oxopentanoate ⇌ Glutarate + 2 H+ + NADH  (cytosol)
   Genes: HDIOOA_03227 or HDIOOA_04706
   Rhea 12064, 12065; KEGG R02401; MetaNetX MNXR102248

10. Glutarate hydroxylase (GLUTARH)
   2-Oxoglutarate + Glutarate + O2 → (S)-2-Hydroxyglutarate + CO2 + Succinate  (cytosol)

11. 2 Oxoadipatelipoamde 2 oxidoreductase decarboxylating and acceptor succinylating (OXOADLR), EC 1.2.4.2
   2 Oxoadipate + H+ + Lipoamide → S-Glutaryldihydrolipoamide + CO2  (cytosol)
   Genes: HDIOOA_00240
   MetaNetX MNXR102246

12. Glutaryl CoAdihydrolipoamide S succinyltransferase (GLCOASYNT), EC 2.3.1.61
   S-Glutaryldihydrolipoamide + CoA ⇌ Dihydrolipoamide + Glutaryl-CoA mitochondria  (cytosol)
   Genes: HDIOOA_00239 or HDIOOA_00240
   MetaNetX MNXR100213

13. Glutaryl-CoA dehydrogenase (citosol) (GLUTCOADHc), EC 1.3.8.6, 1.3.99.7
   FAD + Glutaryl-CoA mitochondria + H+ → Crotonoyl-CoA + CO2 + FADH2  (cytosol)
   Genes: HDIOOA_04446
   Rhea 13389, 13390; KEGG R02487; MetaNetX MNXR100293